Starch and sucrose metabolism in Escherichia coli 180200
Subsystem of AGORA2 Escherichia coli 180200, a genome-scale metabolic model of Escherichia coli 180200, version 2.01. It holds 25 reactions and 32 genes.

- cellobiose + H2O -> 2 D-glucose in the cytosol. 1,4-beta-D-Glucan glucohydrolase (EC 3.2.1.21), encoded by WP_001390409.1. MetaNetX MNXR6106.
- H2O + alpha-Methyl-D-glucoside <-> D-glucose + methanol in the cytosol. beta-glucosidase (methyl-alpha-D-glucoside) (EC 3.2.1.21), encoded by WP_001390409.1. MetaNetX MNXR94312.
- H2O + beta-Methylglucoside <-> D-glucose + methanol in the cytosol. beta-glucosidase (EC 3.2.1.21), encoded by WP_001390409.1. MetaNetX MNXR94313.
- 2 Sucrose <-> 1F-beta-D-Fructosylsucrose + D-glucose in the cytosol. Sucrose:sucrose 1F-beta-D-fructosyltransferase, encoded by WP_001297200.1 or EC180200_RS06975.
- ATP + cellobiose -> 6-Phospho-beta-D-glucosyl-(1,4)-D-glucose + ADP + H+ in the cytosol. beta-glucoside kinase, cellobiose kinase, encoded by EC180200_RS07900 or WP_001116555.1. MetaNetX MNXR26477.
- ADP alpha-D-glucoside(2-) -> ADP + Glycogen + H+ in the cytosol. glycogen synthase (ADPGlc) (EC 2.4.1.21), encoded by EC180200_RS20240. MetaNetX MNXR80378.
- Glycogen + phosphate -> D-Glucose 1-phosphate in the cytosol. glycogen phosphorylase, encoded by (WP_001390733.1 or EC180200_RS20170) or (EC180200_RS20235 or WP_000993455.1). MetaNetX MNXR93939.
- 3-Phospho-D-glyceroyl phosphate + D-Glucose 1-phosphate -> 3-Phospho-D-glycerate + Alpha-D-Glucose 1,6-bisphosphate in the cytosol. 3 phospho D glyceroyl phosphate alpha D glucose 1 phosphate 6 phosphotransferase, encoded by EC180200_RS06815.
- 2 D-Glucose 1-phosphate + H+ -> Alpha-D-Glucose 1,6-bisphosphate + D-glucose in the cytosol. D Glucose 1 phosphate D glucose 1 phosphate 6 phosphotransferase irreversible, encoded by WP_001296796.1.
- maltopentaose + phosphate <-> D-Glucose 1-phosphate + Maltotetraose in the cytosol. Maltodextrin phosphorylase (maltopentaose) (EC 2.4.1.1), encoded by EC180200_RS20170 or WP_001390733.1. MetaNetX MNXR83380.
- Maltohexaose + phosphate <-> D-Glucose 1-phosphate + maltopentaose in the cytosol. Maltodextrin phosphorylase (maltohexaose) (EC 2.4.1.1), encoded by WP_001390733.1 or EC180200_RS20170. MetaNetX MNXR39735.
- maltoheptaose + phosphate <-> D-Glucose 1-phosphate + Maltohexaose in the cytosol. Maltodextrin phosphorylase (maltoheptaose) (EC 2.4.1.1), encoded by WP_001390733.1 or EC180200_RS20170. MetaNetX MNXR39736.
- Maltose + Maltohexaose -> D-glucose + maltoheptaose in the cytosol. Amylomaltase (maltohexaose) (EC 2.4.1.25), encoded by EC180200_RS20165. MetaNetX MNXR94166.
- Maltose + maltopentaose -> D-glucose + Maltohexaose in the cytosol. Amylomaltase (maltopentaose) (EC 2.4.1.25), encoded by EC180200_RS20165. MetaNetX MNXR94165.
- Maltose + Maltotetraose -> D-glucose + maltopentaose in the cytosol. Amylomaltase (maltotetraose) (EC 2.4.1.25), encoded by EC180200_RS20165. MetaNetX MNXR94164.
- H2O + Maltose 6-phosphate -> D-Glucose 6-phosphate + D-glucose in the cytosol. maltose-6-phosphate hydrolase (EC 3.2.1.122), no gene assigned. MetaNetX MNXR93691.
- D-Glucose 6-phosphate + UDPglucose -> H+ + alpha,alpha-Trehalose 6-phosphate + UDP in the cytosol. alpha,alpha-trehalose-phosphate synthase (UDP-forming) (EC 2.4.1.15), encoded by EC180200_RS12155. MetaNetX MNXR69996.
- H2O + alpha,alpha-Trehalose 6-phosphate -> D-Glucose 6-phosphate + D-glucose in the cytosol. trehalose-6-phosphate hydrolase (EC 3.2.1.93), encoded by EC180200_RS24820. MetaNetX MNXR93690.
- H2O + alpha,alpha-Trehalose 6-phosphate -> phosphate + Trehalose in the cytosol. trehalose-phosphatase (EC 3.1.3.12), encoded by EC180200_RS12160. MetaNetX MNXR5121.
- Trehalose <-> Maltose in the cytosol. maltose trehalose isomerase (EC 5.4.99.16), encoded by EC180200_RS17245 or WP_000064241.1. MetaNetX MNXR3648.
- Maltose + maltotriose -> D-glucose + Maltotetraose in the cytosol. Amylomaltase (maltotriose) (EC 2.4.1.25), encoded by EC180200_RS20165. MetaNetX MNXR94163.
- H2O + Maltose -> 2 D-glucose in the cytosol. Alpha-Glucosidase (EC 3.2.1.20), encoded by (WP_000695453.1 or WP_000380843.1) or EC180200_RS03875 or (WP_000648991.1 or EC180200_RS05500). KEGG R00028; MetaNetX MNXR101350.
- Acetyl-CoA + Maltose <-> Acetyl-maltose + CoA in the cytosol. maltose O-acetyltransferase (EC 2.3.1.79), encoded by EC180200_RS04175 or WP_000102578.1. MetaNetX MNXR3392.
- H2O + Trehalose -> 2 D-glucose in the cytosol. Alpha, Alpha-Trehalase (EC 3.2.1.28), encoded by (EC180200_RS08495 or WP_001390137.1 or WP_000934218.1) or EC180200_RS20860 or (WP_000945889.1 or EC180200_RS10600). KEGG R06103; MetaNetX MNXR95163.
- H2O + UDPglucose -> D-Glucose 1-phosphate + 2 H+ + UMP in the cytosol. UDPglucose Pyrophosphohydrolase (EC 3.6.1.45, 3.6.1.8, 3.6.1.9), encoded by EC180200_RS04285. KEGG R00287; MetaNetX MNXR105070.

Genes: EC180200_RS20165, WP_001390409.1, EC180200_RS07900, WP_001116555.1, EC180200_RS06815, WP_001296796.1, WP_001390733.1, EC180200_RS20170, EC180200_RS20235, WP_000993455.1, EC180200_RS20240, WP_000695453.1, WP_000380843.1, EC180200_RS03875, WP_000648991.1, EC180200_RS05500, EC180200_RS04175, WP_000102578.1, EC180200_RS17245, WP_000064241.1, WP_001297200.1, EC180200_RS06975, EC180200_RS24820, EC180200_RS12160, EC180200_RS12155, EC180200_RS08495, WP_001390137.1, WP_000934218.1, EC180200_RS20860, WP_000945889.1, EC180200_RS10600, EC180200_RS04285